# De Novo Triacylglycerol Biosynthesis TG(i-21:0/10:0/14:0) (SMP0040711, PW041615)

Organism: Homo sapiens
Category: Metabolic

## Description
A triglyceride (TG, triacylglycerol, TAG, or triacylglyceride) is an ester derived from glycerol and three fatty acids. Triglycerides are the main constituents of body fat in humans and other animals, as well as vegetable fat. They are also present in the blood to enable the bidirectional transference of adipose fat and blood glucose from the liver, and are a major component of human skin oils. (Wikipedia) De novo biosynthesis of triglycerides is also known as the phosphatidic acid pathway, and it is mainly associated with the liver and adipose tissue. All membrane-localized enzymes are coloured dark green in the image. First, dihydroxyacetone phosphate (or glycerone phosphate) from glycolysis is used by the cytosolic enzyme glycerol-3-phosphate dehydrogenase [NAD(+)] to synthesize sn-glycerol 3-phosphate. Second, the mitochondrial outer membrane enzyme glycerol-3-phosphate acyltransferase esterifies an acyl-group to the sn-1 position of sn-glycerol 3-phosphate to form 1-acyl-sn-glycerol 3-phosphate (lysophosphatidic acid or LPA). The next three steps are localized to the endoplasmic reticulum membrane. The enzyme 1-acyl-sn-glycerol-3-phosphate acyltransferase converts LPA into phosphatidic acid (1,2-diacyl-sn-glycerol 3-phosphate) by esterifying an acyl-group to the sn-2 position of the glycerol backbone. Next, magnesium-dependent phosphatidate phosphatase catalyzes the conversion of phosphatidic acid into diacylglycerol. Last, the enzyme diacylglycerol O-acyltransferase synthesizes triacylglycerol from diacylglycerol and a fatty acyl-CoA.

## Reactions and transport
1. NADH + Dihydroxyacetone phosphate + Hydrogen Ion => NAD + Glycerol 3-phosphate; enzyme: Glycerol-3-phosphate dehydrogenase [NAD(+)], cytoplasmic (GPD1)
2. Isoheneicosanoyl-CoA + Glycerol 3-phosphate => Coenzyme A + LPA(i-21:0/0:0); enzyme: Glycerol-3-phosphate acyltransferase 1, mitochondrial (GPAM)
3. LPA(i-21:0/0:0) + Decanoyl-CoA => Coenzyme A + PA(i-21:0/10:0); enzyme: 1-acyl-sn-glycerol-3-phosphate acyltransferase alpha (AGPAT1)
4. PA(i-21:0/10:0) + Water => DG(i-21:0/10:0/0:0) + Phosphate; enzyme: Phosphatidate phosphatase LPIN1 (LPIN1)
5. DG(i-21:0/10:0/0:0) + Tetradecanoyl-CoA => Coenzyme A + TG(i-21:0/10:0/14:0); enzyme: Diacylglycerol O-acyltransferase 1 (DGAT1)

## Linked pathways
Glycolysis via Dihydroxyacetone phosphate

## Proteins
Glycerol-3-phosphate acyltransferase 1, mitochondrial (GPAM, Q9HCL2); Glycerol-3-phosphate dehydrogenase [NAD(+)], cytoplasmic (GPD1, P21695); 1-acyl-sn-glycerol-3-phosphate acyltransferase alpha (AGPAT1, Q99943); Diacylglycerol O-acyltransferase 1 (DGAT1, O75907); Phosphatidate phosphatase LPIN1 (LPIN1, Q14693)

## Metabolites
Coenzyme A; DG(i-21:0/10:0/0:0); Decanoyl-CoA; Dihydroxyacetone phosphate; Glycerol 3-phosphate; Hydrogen Ion; Isoheneicosanoyl-CoA; LPA(i-21:0/0:0); NAD; NADH; PA(i-21:0/10:0); Phosphate; TG(i-21:0/10:0/14:0); Tetradecanoyl-CoA; Water

## References
PMID 18238778, PMID 21873652, PMID 16214399, PMID 8944226, PMID 24549054, PMID 7772607, PMID 14702039, PMID 17974005